Path2Models BMID000000141388: Linoleic acid metabolism
Organism: Achromobacter xylosoxidans (strain A8)
1 reaction and 2 genes.
The model assigns no subsystems; reactions are grouped by the KEGG pathway of their KEGG reaction, so a group may be only a fragment of its pathway. Arrows are two-way because the pipeline did not curate directions.

1. Linoleoyl-CoA,hydrogen-donor:oxygen oxidoreductase (MNXR60361_i), EC 1.14.19.-, 1.14.19.3
   2 H2O + gamma-linolenate + an oxidized electron acceptor ⇌ AH2 + linoleate + dioxygen  (intracellular)
   Genes: MetaCyc_GJUB_4077_MONOMER or MetaCyc_GJUB_6327_MONOMER
   KEGG R07063

Genes: MetaCyc_GJUB_4077_MONOMER, MetaCyc_GJUB_6327_MONOMER